blankName (saracardoso/Metabolic_Models): Inositol phosphate metabolism
Organism: Homo sapiens
87 reactions and 108 genes.

reaction | equation | compartment | EC | gene rule | PMID
MAR07654 | 5-pp-inspP5 + H2O => H+ + myo-inositol-hexakisphosphate + Pi | nucleus | 2.7.4.21 | IP6K2 or PPIP5K2 or IP6K3 or PPIP5K1 or IP6K1 | - Closed in the default model.
MAR08800 | 1D-myo-inositol-1,3,4,6-tetrakisphosphate + ATP => 1D-myo-inositol-1,3,4,5,6-pentakisphosphate + ADP + H+ | nucleus | 2.7.1.151 | IPMK | -
MAR08836 | 1D-myo-inositol-bisdiphosphate-tetrakisphosphate + 2 H2O => 1D-myo-inositol-1,3,4,5,6-pentakisphosphate + H+ + Pi + PPi | nucleus | 2.7.4.21 | IP6K2 or PPIP5K2 or IP6K3 or PPIP5K1 or IP6K1 | - Closed in the default model.
MAR00663 | H2O + PI pool => 1,2-diacylglycerol-LD-PI pool + H+ + inositol-1-phosphate | cytosol | 3.1.4.11 | PLCB4 or PLCH1 or PLCD4 or PLCL1 or PLCG1 or PLCB2 or PLCE1 or PLCZ1 or PLCH2 or PLCB3 or PLCL2 or PLCD3 or PLCB1 or PLCD1 or PLCG2 or PLCXD2 | 11509606, 7356635 Closed in the default model.
MAR04308 | inositol-1-phosphate => glucose-6-phosphate | cytosol | 5.5.1.4 | ISYNA1 | 12941308 Closed in the default model.
MAR06572 | glucose-6-phosphate => 1D-myo-inositol-3-phosphate | cytosol | 5.5.1.4 | ISYNA1 | - Closed in the default model.
MAR06571 | 1D-myo-inositol-3-phosphate + H2O => inositol + Pi | cytosol | 3.1.3.25 | BPNT2 or IMPA1 or IMPA2 | -
MAR06539 | inositol + O2 => glucuronate + H+ + H2O | cytosol | 1.13.99.1 | MIOX | 15504367, 2226462, 6822903 Closed in the default model.
MAR06540 | H2O + inositol-1-phosphate => inositol + Pi | cytosol | 3.1.3.25 | BPNT2 or IMPA1 or IMPA2 | 1319157, 2829849, 2906139, 2999094
MAR06542 | ATP + PI pool => 1-phosphatidyl-1D-myo-inositol-3-phosphate + ADP + H+ | cytosol | 2.7.1.137 | PIK3C3 | -
MAR06543 | 1-phosphatidyl-1D-myo-inositol-3-phosphate + H2O => PI pool + Pi | cytosol | 3.1.3.64 | MTMR12 or MTM1 | 7556092
MAR06546 | ATP + PI pool => 1-phosphatidyl-1D-myo-inositol-4-phosphate + ADP + H+ | cytosol | 2.7.1.67 | PI4K2B or PI4KB or PI4K2A or PI4KA | 7556092
MAR06547 | 1-phosphatidyl-1D-myo-inositol-4-phosphate + H2O => PI pool + Pi | cytosol | 3.1.3.- | MTMR7 or PHPT1 or MTMR1 or MTMR2 or MTMR8 or TNS2 or NT5DC3 or FIG4 or PLPPR5 or NT5C or SGPP1 or CTDSPL2 or PTPRQ or MTMR6 or DUSP11 or PTPDC1 or PLPP7 or SGPP2 or MTMR14 or INPPL1 or PMPCA or INPP5F or NT5M or PLPP6 or SACM1L or MDP1 | 7556092 Closed in the default model.
MAR06579 | ATP + PI pool => 1-phosphatidyl-1D-myo-inositol-5-phosphate + ADP + H+ | cytosol | 2.7.1.68 | PIP5K1B or PIP5K1A or PIP5KL1 or PIP5K1C | 9211928, 10231032, 11493657, 10358929
MAR06554 | 1-phosphatidyl-1D-myo-inositol-5-phosphate + ATP => ADP + H+ + phosphatidylinositol-4,5-bisphosphate | cytosol | 2.7.1.149 | PIP4K2A or PIP4K2C or PIP4K2B | 9356448, 7567999, 11756679, 9295334, 7567999, 11756679, 9356448, 7556092
MAR06552 | H2O + phosphatidylinositol-4,5-bisphosphate => 1-phosphatidyl-1D-myo-inositol-4-phosphate + Pi | cytosol | 3.1.3.36 | SYNJ2 or OCRL or INPP5E or SYNJ1 or INPP5B | - Closed in the default model.
MAR06548 | 1-phosphatidyl-1D-myo-inositol-4-phosphate + ATP => 1-phosphatidyl-1D-myo-inositol-3,4-bisphosphate + ADP + H+ | cytosol | 2.7.1.154 | (PIK3C2A and PIK3C2B) or PIK3C2G or PIK3R5 | - Closed in the default model.
MAR06549 | 1-phosphatidyl-1D-myo-inositol-3,4-bisphosphate + H2O => 1-phosphatidyl-1D-myo-inositol-3-phosphate + Pi | cytosol | 3.1.3.66 | INPP4A or INPP4B | -
MAR06544 | 1-phosphatidyl-1D-myo-inositol-3-phosphate + ATP => 1-phosphatidyl-myo-inositol-3,5-bisphosphate + ADP + H+ | cytosol | 2.7.1.150 | PIKFYVE | 9211928, 10231032, 11493657, 10358929
MAR06545 | 1-phosphatidyl-myo-inositol-3,5-bisphosphate + H2O => 1-phosphatidyl-1D-myo-inositol-3-phosphate + Pi | cytosol | 3.1.3.- | MTMR7 or PHPT1 or MTMR1 or MTMR2 or MTMR8 or TNS2 or NT5DC3 or FIG4 or PLPPR5 or NT5C or SGPP1 or CTDSPL2 or PTPRQ or MTMR6 or DUSP11 or PTPDC1 or PLPP7 or SGPP2 or MTMR14 or INPPL1 or PMPCA or INPP5F or ASB12 or NT5M or PLPP6 or SACM1L or MDP1 | -
MAR08813 | 1-phosphatidyl-1D-myo-inositol-3-phosphate + ATP => 1-phosphatidyl-1D-myo-inositol-3,4-bisphosphate + ADP + H+ | cytosol | 2.7.1.68 | PIP5K1B or PIP5K1A or PIP5KL1 or PIP5K1C | -
MAR06550 | 1-phosphatidyl-1D-myo-inositol-3,4-bisphosphate + H2O => 1-phosphatidyl-1D-myo-inositol-4-phosphate + Pi | cytosol | 3.1.3.67 | TPTE2 or PTEN | - Closed in the default model.
MAR06551 | 1-phosphatidyl-1D-myo-inositol-4-phosphate + ATP => ADP + H+ + phosphatidylinositol-4,5-bisphosphate | cytosol | 2.7.1.68 | PIP5K1B or PIP5K1A or PIP5KL1 or PIP5K1C | - Closed in the default model.
MAR06553 | H2O + phosphatidylinositol-4,5-bisphosphate => 1-phosphatidyl-1D-myo-inositol-5-phosphate + Pi | cytosol | 3.1.3.78 | PIP4P2 or PIP4P1 | - Closed in the default model.
MAR06583 | 1-phosphatidyl-1D-myo-inositol-5-phosphate + H2O => PI pool + Pi | cytosol | 3.1.3.67 | TPTE2 or PTEN | 7556092, 9367831 Closed in the default model.
MAR06587 | 1-phosphatidyl-1D-myo-inositol-5-phosphate + ATP => 1-phosphatidyl-myo-inositol-3,5-bisphosphate + ADP + H+ | cytosol | 2.7.1.137 | PIK3C3 | 9211928, 9043658, 11493657, 10358929
MAR08824 | 1-phosphatidyl-1D-myo-inositol-5-phosphate + ATP => ADP + H+ + phosphatidylinositol-3,5-bisphosphate | cytosol | 2.7.1.137 | PIK3C3 | -
MAR06591 | H2O + phosphatidylinositol-3,5-bisphosphate => 1-phosphatidyl-1D-myo-inositol-5-phosphate + Pi | cytosol | 3.1.3.- | MTMR7 or PHPT1 or MTMR1 or MTMR2 or MTMR8 or TNS2 or NT5DC3 or FIG4 or PLPPR5 or NT5C or SGPP1 or CTDSPL2 or PTPRQ or MTMR6 or DUSP11 or PTPDC1 or PLPP7 or SGPP2 or MTMR14 or INPPL1 or PMPCA or INPP5F or NT5M or PLPP6 or SACM1L or MDP1 | 7556092
MAR06595 | ATP + phosphatidylinositol-3,5-bisphosphate => ADP + H+ + phosphatidylinositol-3,4,5-trisphosphate | cytosol | 2.7.1.68 | PIP5K1B or PIP5K1A or PIP5KL1 or PIP5K1C | 9211928, 10231032, 11493657, 10358929 Closed in the default model.
MAR06556 | H2O + phosphatidylinositol-3,4,5-trisphosphate => phosphatidylinositol-4,5-bisphosphate + Pi | cytosol | 3.1.3.67 | TPTE2 or PTEN | - Closed in the default model.
MAR06555 | ATP + phosphatidylinositol-4,5-bisphosphate => ADP + H+ + phosphatidylinositol-3,4,5-trisphosphate | cytosol | 2.7.1.153 | (PIK3CA and PIK3R1) or PIK3CB or PIK3R2 or PIK3CG or PIK3R3 or HCST or PIK3R5 or PIK3CD or PIK3R6 | - Closed in the default model.
MAR06557 | H2O + phosphatidylinositol-3,4,5-trisphosphate => 1-phosphatidyl-1D-myo-inositol-3,4-bisphosphate + Pi | cytosol | 3.1.3.- | MTMR7 or PHPT1 or MTMR1 or MTMR2 or MTMR8 or TNS2 or NT5DC3 or FIG4 or PLPPR5 or NT5C or SGPP1 or CTDSPL2 or PTPRQ or MTMR6 or DUSP11 or PTPDC1 or PLPP7 or SGPP2 or MTMR14 or INPPL1 or PMPCA or INPP5F or ASB12 or NT5M or PLPP6 or SACM1L or MDP1 | 7556092 Closed in the default model.
MAR06592 | 1-phosphatidyl-1D-myo-inositol-3,4-bisphosphate + ATP => ADP + H+ + phosphatidylinositol-3,4,5-trisphosphate | cytosol | 2.7.1.68 | PIP5K1B or PIP5K1A or PIP5KL1 or PIP5K1C | 9211928, 10231032, 11493657, 10358929 Closed in the default model.
MAR06558 | H2O + phosphatidylinositol-3,4,5-trisphosphate => phosphatidylinositol-3,5-bisphosphate + Pi | cytosol | 3.1.3.67 | TPTE2 or PTEN | 7556092 Closed in the default model.
MAR06559 | H2O + phosphatidylinositol-4,5-bisphosphate => 1,2-diacylglycerol-LD-PI pool + D-myo-inositol-1,4,5-trisphosphate + H+ | cytosol | 3.1.4.11 | PLCB4 or PLCH1 or PLCD4 or PLCL1 or PLCG1 or PLCB2 or PLCE1 or PLCZ1 or PLCH2 or PLCB3 or PLCL2 or PLCD3 or PLCB1 or PLCD1 or PLCG2 or PLCXD2 | - Closed in the default model.
MAR06560 | D-myo-inositol-1,4,5-trisphosphate + H2O => 1D-myo-inositol-1,4-bisphosphate + Pi | cytosol | 3.1.3.56 | INPP5A or INPP5K or INPP5J | - Closed in the default model.
MAR06561 | 1D-myo-inositol-1,4-bisphosphate + H2O => 1D-myo-inositol-4-phosphate + Pi | cytosol | 3.1.3.57 | INPP1 | -
MAR06562 | 1D-myo-inositol-4-phosphate + H2O => inositol + Pi | cytosol | 3.1.3.25 | BPNT2 or IMPA1 or IMPA2 | -
MAR08806 | 1D-myo-inositol-1,4-bisphosphate + H2O => inositol-1-phosphate + Pi | cytosol | - | - | - Closed in the default model.
MAR06563 | ATP + D-myo-inositol-1,4,5-trisphosphate => 1D-myo-inositol-1,3,4,5-tetrakisphosphate + ADP + H+ | cytosol | 2.7.1.127 | ITPKC or ITPKA or ITPKB | -
MAR06564 | 1D-myo-inositol-1,3,4,5-tetrakisphosphate + H2O => D-myo-inositol-1,4,5-trisphosphate + Pi | cytosol | 3.1.3.62 | MINPP1 | -
MAR06573 | ATP + D-myo-inositol-1,4,5-trisphosphate => 1D-myo-inositol-1,4,5,6-tetrakisphosphate + ADP + H+ | cytosol | 2.7.1.151 | IPMK | -
MAR06574 | 1D-myo-inositol-1,4,5,6-tetrakisphosphate + ATP => 1D-myo-inositol-1,3,4,5,6-pentakisphosphate + ADP + H+ | cytosol | 2.7.1.151 | IPMK | -
MAR06576 | 1D-myo-inositol-1,3,4,5,6-pentakisphosphate + ATP => ADP + H+ + myo-inositol-hexakisphosphate | cytosol | 2.7.1.158 | IPPK | -
MAR07652 | ATP + myo-inositol-hexakisphosphate => 5-pp-inspP5 + ADP | cytosol | 2.7.4.21 | IP6K2 or PPIP5K2 or IP6K3 or PPIP5K1 or IP6K1 | -
MAR07655 | 5-pp-inspP5 + H2O => H+ + myo-inositol-hexakisphosphate + Pi | cytosol | 3.6.1.52 | NUDT10 or NUDT4 or NUDT11 or NUDT3 | - Closed in the default model.
MAR07656 | 5-pp-inspP5 + ATP => 1D-myo-inositol-bisdiphosphate-tetrakisphosphate + ADP | cytosol | 2.7.4.24 | PPIP5K2 or PPIP5K1 | -
MAR08835 | 1D-myo-inositol-bisdiphosphate-tetrakisphosphate + 2 H2O => 1D-myo-inositol-1,3,4,5,6-pentakisphosphate + H+ + Pi + PPi | cytosol | 2.7.4.21 | IP6K2 or PPIP5K2 or IP6K3 or PPIP5K1 or IP6K1 | -
MAR10067 | 1D-myo-inositol-1,3,4,5,6-pentakisphosphate + H2O => 1D-myo-inositol-1,4,5,6-tetrakisphosphate + Pi | cytosol | - | IPMK | -
MAR10068 | 1D-myo-inositol-1,4,5,6-tetrakisphosphate + H2O => D-myo-inositol-1,4,5-trisphosphate + Pi | cytosol | - | - | -
MAR06565 | 1D-myo-inositol-1,3,4,5-tetrakisphosphate + H2O => 1D-myo-inositol-1,3,4-trisphosphate + Pi | cytosol | 3.1.3.56, 3.1.3.86 | INPP5A or INPP5K or INPP5D or INPP5J | -
MAR06566 | 1D-myo-inositol-1,3,4-trisphosphate + ATP => 1D-myo-inositol-1,3,4,5-tetrakisphosphate + ADP + H+ | cytosol | 2.7.1.159 | ITPK1 | -
MAR06567 | 1D-myo-inositol-1,3,4-trisphosphate + ATP => 1D-myo-inositol-1,3,4,6-tetrakisphosphate + ADP + H+ | cytosol | 2.7.1.159 | ITPK1 | -
MAR06568 | 1D-myo-inositol-1,3,4,6-tetrakisphosphate + ATP => 1D-myo-inositol-1,3,4,5,6-pentakisphosphate + ADP + H+ | cytosol | 2.7.1.140 | IPMK | -
MAR06569 | 1D-myo-inositol-1,3,4-trisphosphate + H2O => 1D-myo-inositol-3,4-bisphosphate + Pi | cytosol | 3.1.3.57 | INPP1 | -
MAR06570 | 1D-myo-inositol-3,4-bisphosphate + H2O => 1D-myo-inositol-3-phosphate + Pi | cytosol | 3.1.3.66 | INPP4A or INPP4B | -
MAR08801 | 1D-myo-inositol-1,3,4-trisphosphate + H2O => inositol-1,3-bisphosphate + Pi | cytosol | - | - | -
MAR08802 | H2O + inositol-1,3-bisphosphate => inositol-1-phosphate + Pi | cytosol | - | MTM1 | -
MAR08822 | 1-phosphatidyl-1D-myo-inositol-4-phosphate + H2O => 1,2-diacylglycerol-LD-PI pool + 1D-myo-inositol-1,4-bisphosphate + H+ | cytosol | 3.1.4.11 | PLCB4 or PLCH1 or PLCD4 or PLCL1 or PLCG1 or PLCB2 or PLCE1 or PLCZ1 or PLCH2 or PLCB3 or PLCL2 or PLCD3 or PLCB1 or PLCD1 or PLCG2 or PLCXD2 | -
MAR08815 | 1-phosphatidyl-1D-myo-inositol-3-phosphate + ATP => ADP + H+ + phosphatidylinositol-3,5-bisphosphate | cytosol | 2.7.1.68 | PIP5K1B or PIP5K1A or PIP5KL1 or PIP5K1C | - Closed in the default model.
MAR06580 | ATP + PI pool => 1-phosphatidyl-1D-myo-inositol-5-phosphate + ADP + H+ | Golgi apparatus | 2.7.1.68 | PIP5K1B or PIP5K1A or PIP5KL1 or PIP5K1C | 9211928, 10231032, 11493657, 10358929 Closed in the default model.
MAR06584 | 1-phosphatidyl-1D-myo-inositol-5-phosphate + H2O => PI pool + Pi | Golgi apparatus | 3.1.3.67 | TPTE2 or PTEN | 7556092, 9367831 Closed in the default model.
MAR06581 | ATP + PI pool => 1-phosphatidyl-1D-myo-inositol-5-phosphate + ADP + H+ | endoplasmic reticulum | 2.7.1.68 | PIP5K1B or PIP5K1A or PIP5KL1 or PIP5K1C | 9211928, 10231032, 11493657, 10358929 Closed in the default model.
MAR06585 | 1-phosphatidyl-1D-myo-inositol-5-phosphate + H2O => PI pool + Pi | endoplasmic reticulum | 3.1.3.67 | TPTE2 or PTEN | 7556092, 9367831 Closed in the default model.
MAR08799 | 1D-myo-inositol-1,3,4,5-tetrakisphosphate + ATP => 1D-myo-inositol-1,3,4,5,6-pentakisphosphate + ADP + H+ | nucleus | 2.7.1.151 | IPMK | -
MAR08803 | 1D-myo-inositol-1,4,5,6-tetrakisphosphate + ATP => 1D-myo-inositol-1,3,4,5,6-pentakisphosphate + ADP + H+ | nucleus | 2.7.1.151 | IPMK | -
MAR08804 | ATP + D-myo-inositol-1,4,5-trisphosphate => 1D-myo-inositol-1,4,5,6-tetrakisphosphate + ADP + H+ | nucleus | 2.7.1.151 | IPMK | -
MAR08805 | ATP + D-myo-inositol-1,4,5-trisphosphate => 1D-myo-inositol-1,3,4,5-tetrakisphosphate + ADP + H+ | nucleus | 2.7.1.151 | IPMK | -
MAR08807 | H2O + phosphatidylinositol-3,4,5-trisphosphate => phosphatidylinositol-4,5-bisphosphate + Pi | nucleus | 3.1.3.67 | PTEN | -
MAR08816 | ATP + phosphatidylinositol-4,5-bisphosphate => ADP + H+ + phosphatidylinositol-3,4,5-trisphosphate | nucleus | - | PIK3CB or PIK3CG or PIK3CA or PIK3CD | -
MAR08808 | H2O + phosphatidylinositol-3,4,5-trisphosphate => 1-phosphatidyl-1D-myo-inositol-3,4-bisphosphate + Pi | nucleus | - | INPPL1 or INPP5D | -
MAR08809 | 1-phosphatidyl-1D-myo-inositol-3,4-bisphosphate + H2O => 1-phosphatidyl-1D-myo-inositol-4-phosphate + Pi | nucleus | - | MTM1 | -
MAR08819 | 1-phosphatidyl-1D-myo-inositol-4-phosphate + ATP => 1-phosphatidyl-1D-myo-inositol-3,4-bisphosphate + ADP + H+ | nucleus | - | (PIK3C2A and PIK3C2B) or PIK3C2G | -
MAR08810 | 1-phosphatidyl-1D-myo-inositol-3,4-bisphosphate + H2O => 1-phosphatidyl-1D-myo-inositol-3-phosphate + Pi | nucleus | - | INPP4A or INPP4B | -
MAR08812 | 1-phosphatidyl-1D-myo-inositol-3-phosphate + H2O => PI pool + Pi | nucleus | - | MTM1 | -
MAR08829 | ATP + PI pool => 1-phosphatidyl-1D-myo-inositol-3-phosphate + ADP + H+ | nucleus | - | PIK3C3 | -
MAR08814 | 1-phosphatidyl-1D-myo-inositol-3-phosphate + ATP => 1-phosphatidyl-1D-myo-inositol-3,4-bisphosphate + ADP + H+ | nucleus | - | PIP5K1B or PIP5K1A or PIP5KL1 or PIP5K1C | - Closed in the default model.
MAR08811 | 1-phosphatidyl-1D-myo-inositol-3,4-bisphosphate + ATP => ADP + H+ + phosphatidylinositol-3,4,5-trisphosphate | nucleus | - | PIP5K1B or PIP5K1A or PIP5KL1 or PIP5K1C | - Closed in the default model.
MAR08830 | ATP + PI pool => 1-phosphatidyl-1D-myo-inositol-4-phosphate + ADP + H+ | nucleus | - | PI4K2B or PI4KB or PI4K2A or PI4KA | -
MAR08820 | 1-phosphatidyl-1D-myo-inositol-4-phosphate + H2O => PI pool + Pi | nucleus | - | - | - Closed in the default model.
MAR08831 | ATP + PI pool => 1-phosphatidyl-1D-myo-inositol-5-phosphate + ADP + H+ | nucleus | - | PIP5K1B or PIP5K1A or PIP5KL1 or PIP5K1C | -
MAR08826 | 1-phosphatidyl-1D-myo-inositol-5-phosphate + ATP => ADP + H+ + phosphatidylinositol-4,5-bisphosphate | nucleus | - | PIP4K2A or PIP4K2C or PIP4K2B | -
MAR08817 | H2O + phosphatidylinositol-4,5-bisphosphate => 1-phosphatidyl-1D-myo-inositol-4-phosphate + Pi | nucleus | - | SYNJ2 or OCRL or INPP5E or SYNJ1 or INPP5B | - Closed in the default model.
MAR08821 | 1-phosphatidyl-1D-myo-inositol-4-phosphate + ATP => ADP + H+ + phosphatidylinositol-4,5-bisphosphate | nucleus | - | PIP5K1B or PIP5K1A or PIP5KL1 or PIP5K1C | -
MAR08818 | H2O + phosphatidylinositol-4,5-bisphosphate => D-myo-inositol-1,4,5-trisphosphate + H+ + 1,2-diacylglycerol-LD-PI pool | nucleus | 3.1.4.11 | PLCB4 or PLCD4 or PLCG1 or PLCB2 or PLCE1 or PLCZ1 or PLCB3 or PLCD3 or PLCB1 or PLCD1 or PLCG2 | -
MAR08823 | 1-phosphatidyl-1D-myo-inositol-4-phosphate + H2O => 1D-myo-inositol-1,4-bisphosphate + H+ + 1,2-diacylglycerol-LD-PI pool | nucleus | 3.1.4.11 | PLCB1 | - Closed in the default model.
MAR08833 | H2O + PI pool => H+ + inositol-1-phosphate + 1,2-diacylglycerol-LD-PI pool | nucleus | 3.1.4.11 | PLCB1 | - Closed in the default model.

Genes: PLCB4, PLCH1, PLCD4, PLCL1, PLCG1, PLCB2, PLCE1, PLCZ1, PLCH2, PLCB3, PLCL2, PLCD3, PLCB1, PLCD1, PLCG2, PLCXD2, ISYNA1, MIOX, BPNT2, IMPA1, IMPA2, PIK3C3, MTMR12, MTM1, PIKFYVE, MTMR7, PHPT1, MTMR1, MTMR2, MTMR8, TNS2, NT5DC3, FIG4, PLPPR5, NT5C, SGPP1, CTDSPL2, PTPRQ, MTMR6, DUSP11, PTPDC1, PLPP7, SGPP2, MTMR14, INPPL1, PMPCA, INPP5F, ASB12, NT5M, PLPP6, SACM1L, MDP1, PI4K2B, PI4KB, PI4K2A, PI4KA, PIK3C2A, PIK3C2B, PIK3C2G, PIK3R5, INPP4A, INPP4B, TPTE2, PTEN, PIP5K1B, PIP5K1A, PIP5KL1, PIP5K1C, SYNJ2, OCRL, INPP5E, SYNJ1, INPP5B, PIP4P2, PIP4P1, PIP4K2A, PIP4K2C, PIP4K2B, PIK3CA, PIK3R1, PIK3CB, PIK3R2, PIK3CG, PIK3R3, HCST, PIK3CD, PIK3R6, INPP5A, INPP5K, INPP5J, INPP1, ITPKC, ITPKA, ITPKB, MINPP1, INPP5D, ITPK1, IPMK, IPPK, IP6K2, PPIP5K2, IP6K3, PPIP5K1, IP6K1, NUDT10, NUDT4, NUDT11, NUDT3